One subsystem of lane122s000524_shovill (franciscozorrilla/soil_auxo), a genome-scale metabolic model of an organism or community that the file does not name: 4 reactions.
The model file names no subsystems; reactions are grouped by the subsystem or pathway that their identifiers have in BiGG, VMH, KEGG or MetaCyc, so a group may be only a fragment of its pathway.

1. Release of biotin across the basolatral membrane
   Biotin [cytosol] ⇌ Biotin [extracellular space]

2. DHPt
   4,5-dihydroxy-2,3-pentanedione [cytosol] → 4,5-dihydroxy-2,3-pentanedione [extracellular space]

3. HAMt
   Hydroxylamine [extracellular space] → Hydroxylamine [cytosol]

4. Thiamine transprot (passive - red blood cell)
   Thiamin [extracellular space] ⇌ Thiamin [cytosol]

Subsystem: Transport of unknown mechanism